Cardiolipin Biosynthesis CL(10:0/20:0/24:0/25:0) (SMP0179004, PW180696)

Organism: Homo sapiens
Category: Metabolite Pathway / Metabolic

Description
Cardiolipin (CL) is an important component of the inner mitochondrial membrane where it constitutes about 20% of the total lipid composition. It is essential for the optimal function of numerous enzymes that are involved in mitochondrial energy metabolism (Wikipedia). Cardiolipin biosynthesis occurs mainly in the mitochondria, but there also exists an alternative synthesis route for CDP-diacylglycerol that takes place in the endoplasmic reticulum. This second route may supplement this pathway. All membrane-localized enzymes are coloured dark green in the image. First, dihydroxyacetone phosphate (or glycerone phosphate) from glycolysis is used by the cytosolic enzyme glycerol-3-phosphate dehydrogenase [NAD(+)] to synthesize sn-glycerol 3-phosphate. Second, the mitochondrial outer membrane enzyme glycerol-3-phosphate acyltransferase esterifies an acyl-group to the sn-1 position of sn-glycerol 3-phosphate to form 1-acyl-sn-glycerol 3-phosphate (lysophosphatidic acid or LPA). Third, the enzyme 1-acyl-sn-glycerol-3-phosphate acyltransferase converts LPA into phosphatidic acid (PA or 1,2-diacyl-sn-glycerol 3-phosphate) by esterifying an acyl-group to the sn-2 position of the glycerol backbone. PA is then transferred to the inner mitochondrial membrane to continue cardiolipin synthesis. Fourth, magnesium-dependent phosphatidate cytidylyltransferase catalyzes the conversion of PA into CDP-diacylglycerol. Fifth, CDP-diacylglycerol--glycerol-3-phosphate 3-phosphatidyltransferase synthesizes phosphatidylglycerophosphate (PGP). Sixth, phosphatidylglycerophosphatase and protein-tyrosine phosphatase dephosphorylates PGP to form phosphatidylglycerol (PG). Last, cardiolipin synthase catalyzes the synthesis of cardiolipin by transferring a phosphatidyl group from a second CDP-diacylglycerol to PG. It requires a divalent metal cation cofactor.

References
PMID 16678169, PMID 21173190, PMID 22409430, PMID 18238778, PMID 16460752, PMID 24549054, PMID 7772607, PMID 14702039, PMID 17974005